One subsystem of filtered-Reactions.tbl (DriesClose/Validation-PaRMMoSaHN), a genome-scale metabolic model of an organism or community that the file does not name: 3 reactions and 1 gene.

1. malonyl-CoA carboxy-lyase (acetyl-CoA-forming), EC 4.1.1.9
   H+ + Malonyl-CoA → CO2 + Acetyl-CoA  (cytosol)
   Genes: MAHDIM_04625
   KEGG R00233; MetaNetX MNXR101412

2. Methylmalonyl-CoA carboxy-lyase, EC 4.1.1.9
   Methylmalonyl-CoA → CO2 + Propionyl-CoA  (cytosol)
   Genes: MAHDIM_04625
   KEGG R05373; MetaNetX MNXR109524

3. methylmalonyl-CoA carboxy-lyase, EC 4.1.1.9
   H+ + L-methylmalonyl-CoA → CO2 + Propionyl-CoA  (cytosol)
   Genes: MAHDIM_04625

Subsystem: curacin A biosynthesis